EMBL GEMs Anaeroglobus geminatus F0357: Methylglyoxal Metabolism
Organism: Anaeroglobus geminatus F0357
3 reactions and 2 genes.
The model file names no subsystems; reactions are grouped by the subsystem or pathway that their identifiers have in BiGG, VMH, KEGG or MetaCyc, so a group may be only a fragment of its pathway.

1. Hydroxyacylglutathione hydrolase, EC 3.1.2.6
   H2O + (R)-S-Lactoylglutathione => Reduced glutathione + H+ + D-Lactate  (cytosol)
   Genes: WP_006790533.1

2. Methylglyoxal synthase, EC 4.2.3.3
   Dihydroxyacetone phosphate => Methylglyoxal + Phosphate  (cytosol)
   Genes: none (spontaneous)

3. Aldose reductase (methylglyoxal), EC 1.1.1.-
   H+ + Methylglyoxal + Nicotinamide adenine dinucleotide phosphate - reduced => Acetol + Nicotinamide adenine dinucleotide phosphate  (cytosol)
   Genes: WP_006789148.1

Genes: WP_006789148.1, WP_006790533.1